AGORA2 Pseudomonas aeruginosa PA21 ST175: Ubiquinone and other terpenoid-quinone biosynthesis
Organism: Pseudomonas aeruginosa PA21 ST175
22 reactions and 13 genes.
Reactions are grouped by the subsystem they have in other AGORA2 strains.

- 2-Octaprenyl-3-methyl-6-methoxy-1,4-benzoquinone + Nicotinamide adenine dinucleotide phosphate - reduced + O2 → Water + Nicotinamide adenine dinucleotide phosphate + 2-Octaprenyl-3-methyl-5-hydroxy-6-methoxy-1,4-benzoquinone in the cytoplasm. oxidoreductase (EC 1.14.13.-), encoded by 1285581.3.2156_16.peg or 1285581.3.5643_16.peg.
- S-Adenosyl-L-methionine + 2-Octaprenyl-3-methyl-5-hydroxy-6-methoxy-1,4-benzoquinone ⇌ S-Adenosyl-L-homocysteine + Ubiquinone-8 in the cytoplasm. 3-demethylubiquinone-9 3-o-methyltransferase (EC 2.1.1.64), encoded by 1285581.3.4734_11.peg or 1285581.3.4734_11.peg or 1285581.3.5513_11.peg or 1285581.3.5513_11.peg.
- 2-Demethylmenaquinone 8 + S-Adenosyl-L-methionine ⇌ S-Adenosyl-L-homocysteine + proton + Menaquinone 8 in the cytoplasm. S-adenosylmethione:2-demthylmenaquinone methyltransferase (menaquinone 8), encoded by 1285581.3.1991.peg.
- chorismate → 4-hydroxybenzoate + Pyruvate in the cytoplasm. Chorismate pyruvate lyase (EC 4.1.3.40), encoded by 1285581.3.5401_1.peg.
- 4-hydroxybenzoate + all-trans-Octaprenyl diphosphate → 3-Octaprenyl-4-hydroxybenzoate + Diphosphate in the cytoplasm. Hydroxybenzoate octaprenyltransferase (EC 2.5.1.39), encoded by 1285581.3.5400_4.peg.
- 3-Octaprenyl-4-hydroxybenzoate + proton → 2-Octaprenylphenol + Carbon dioxide in the cytoplasm. Octaprenyl-hydroxybenzoate decarboxylase (EC 4.1.1.-), encoded by 1285581.3.2173_6.peg.
- 2-Octaprenylphenol + proton + Nicotinamide adenine dinucleotide phosphate - reduced + O2 → 2-Octaprenyl-6-hydroxyphenol + Water + Nicotinamide adenine dinucleotide phosphate in the cytoplasm. R04987 (EC 1.14.13.-), encoded by 1285581.3.2156_16.peg.
- 2-Octaprenyl-6-hydroxyphenol + S-Adenosyl-L-methionine → 2-Octaprenyl-6-methoxyphenol + S-Adenosyl-L-homocysteine + proton in the cytoplasm. 2-octaprenyl-6-hydroxyphenol methylase (EC 2.1.1.222, 2.1.1.64), encoded by 1285581.3.4734_11.peg or 1285581.3.4734_11.peg or 1285581.3.5513_11.peg or 1285581.3.5513_11.peg.
- 2-Octaprenyl-6-methoxyphenol + O2 → 2-Octaprenyl-6-methoxy-1,4-benzoquinone + Water in the cytoplasm. 2-octaprenyl-6-methoxyphenol hydroxylase (EC 1.14.13.-), encoded by 1285581.3.2158.peg.
- 2-Octaprenyl-6-methoxyphenol + 2 ATP + 3 Water + Nicotinamide adenine dinucleotide → 2-Octaprenyl-6-methoxy-1,4-benzoquinol + 2 ADP + 3 proton + Nicotinamide adenine dinucleotide - reduced + 2 hydrogenphosphate in the cytoplasm. 2-octaprenyl-6-methoxyphenol hydroxylase (anaerobic) (EC 1.14.13.-), no gene assigned.
- 2-Octaprenyl-6-methoxy-1,4-benzoquinol + S-Adenosyl-L-methionine → 2-Octaprenyl-3-methyl-6-methoxy- 1,4-benzoquinol + S-Adenosyl-L-homocysteine + proton in the cytoplasm. 2-Octaprenyl-6-methoxy-benzoquinol methylase (EC 2.1.1.201), no gene assigned.
- 2-Octaprenyl-3-methyl-6-methoxy- 1,4-benzoquinol + 2 ATP + 3 Water + Nicotinamide adenine dinucleotide → 2-Octaprenyl-3-methyl-5-hydroxy-6-methoxy-1,4-benzoquinol + 2 ADP + 3 proton + Nicotinamide adenine dinucleotide - reduced + 2 hydrogenphosphate in the cytoplasm. 2-Octaprenyl-3-methyl-6-methoxy-1,4-benzoquinol hydroxylase (anaerobic) (EC 1.14.13.-), no gene assigned.
- 2-Octaprenyl-3-methyl-5-hydroxy-6-methoxy-1,4-benzoquinol + S-Adenosyl-L-methionine → S-Adenosyl-L-homocysteine + proton + Ubiquinol-8 in the cytoplasm. 3-Dimethylubiquinonol 3-methyltransferase (EC 2.1.1.64), no gene assigned.
- 2-Octaprenylphenol + 2 ATP + 3 Water + Nicotinamide adenine dinucleotide → 2-Octaprenyl-6-hydroxyphenol + 2 ADP + 3 proton + Nicotinamide adenine dinucleotide - reduced + 2 hydrogenphosphate in the cytoplasm. 2-Octaprenylphenol hydroxylase (anaerobic), no gene assigned.
- 2-Oxoglutarate + proton + Isochorismate ⇌ 2-Succinyl-6-hydroxy-2,4-cyclohexadiene-1-carboxylate + Carbon dioxide + Pyruvate in the cytoplasm. 2 succinyl 6 hydroxy 2 4 cyclohexadiene 1 carboxylate synthase (EC 4.2.99.20, 2.2.1.9), no gene assigned.
- 2-Succinyl-6-hydroxy-2,4-cyclohexadiene-1-carboxylate → Water + o-Succinylbenzoate in the cytoplasm. O-succinylbenzoate-CoA synthase (EC 4.2.1.-), no gene assigned.
- ATP + Coenzyme A + o-Succinylbenzoate → AMP + Diphosphate + O-Succinylbenzoyl-CoA in the cytoplasm. o-succinylbenzoate-CoA ligase (EC 6.2.1.26), no gene assigned.
- proton + O-Succinylbenzoyl-CoA → 1,4-Dihydroxy-2-naphthoyl-CoA + Water in the cytoplasm. 1,4-dihydroxy-2-naphthoyl-CoA synthase, encoded by WP_003100393.1 or H123_RS30085.
- 1,4-Dihydroxy-2-naphthoyl-CoA + Water → Coenzyme A + 1,4-Dihydroxy-2-naphthoate + proton in the cytoplasm. 1,4-dihydroxy-2-naphthoyl-CoA hydrolase, encoded by 1285581.3.1519.peg.
- 1,4-Dihydroxy-2-naphthoate + proton + all-trans-Octaprenyl diphosphate → 2-Demethylmenaquinol 8 + Carbon dioxide + Diphosphate in the cytoplasm. 1,4-dihydroxy-2-naphthoate octaprenyltransferase (EC 2.5.1.74), no gene assigned.
- 2-Demethylmenaquinol 8 + S-Adenosyl-L-methionine → S-Adenosyl-L-homocysteine + proton + Menaquinol 8 in the cytoplasm. S-adenosylmethione:2-demthylmenaquinole methyltransferase (menaquinone 8) (EC 2.1.1.163), no gene assigned.
- chorismate ⇌ Isochorismate in the cytoplasm. isochorismate synthase (EC 5.4.99.6), encoded by 1285581.3.6178.peg.